AGORA2 Staphylococcus epidermidis BCM HMP0060: Reactions with no subsystem
Organism: Staphylococcus epidermidis BCM HMP0060
16 reactions and 26 genes.

reaction | equation | compartment | EC | gene rule | PMID
ATPS4: ATP synthase (four protons for one ATP) | ADP [cytosol] + 4 H+ [extracellular space] + phosphate [cytosol] -> ATP [cytosol] + H2O [cytosol] + 3 H+ [cytosol] | several | 3.6.3.14 | HMPREF0789_RS00770 and unknown genes and HMPREF0789_RS00775 and (WP_001829924.1 or HMPREF0789_RS00765) and unknown gene and HMPREF0789_RS00780 and HMPREF0789_RS00785 and unknown gene | -
CYTBD: cytochrome oxidase bd (ubiquinol-8: 2 protons) | 2 H+ [cytosol] + 0.5 O2 [cytosol] + Ubiquinol-8 [cytosol] -> H2O [cytosol] + 2 H+ [extracellular space] + Ubiquinone-8 [cytosol] | several | 1.10.3.14 | 525374.3.1088.peg or 525374.3.1089_19.peg | -
FE2DH: Fe2 NAD oxidoreductase | 2 Fe2+ + H+ + NAD+ <-> 2 Fe3+ + NADH | cytosol | - | HMPREF0789_RS00930 | -
bio1 | 0.0079397 10-Formyltetrahydrofolate + 0.0079397 2-Demethylmenaquinone 8 + 0.0079397 5-Methyltetrahydrofolate + 0.0079397 acyl carrier protein + 0.0018061 Peptidoglycan polymer (n subunits) + 0.0079397 Adenosylcobalamin + 0.0018061 Anteisoheptadecanoyllipoteichoic acid (n=24), linked, unsubstituted + 0.0018061 Anteisoheptadecanoyllipoteichoic acid (n=24), linked, N-acetyl-D-glucosamine + 0.0018061 Anteisoheptadecanoyllipoteichoic acid (n=24), linked, D-alanine substituted + 0.0018061 Anteisoheptadecanoyllipoteichoic acid (n=24), linked, glucose substituted + 0.26756 L-alanine + 0.0079397 S-Adenosyl-L-methionine + 0.1934 L-arginine + 0.14833 L-asparagine + 0.14833 L-aspartate + 41.2914 ATP + 0.0079397 calcium(2+) + 0.0079397 Chloride + 0.0085871 cardiolipin (tetraoctadecanoyl, n-C18:0) + 0.0085871 cardiolipin (14-methyl-hexadecanoyl, anteiso-C17) + 0.0085871 cardiolipin (15-methyl-hexadecanoyl, iso-C17) + 0.0079397 CoA + 0.0079397 Co2+ + 0.026124 CTP + 0.0079397 Cu2+ + 0.056954 L-cysteine + 0.017928 dATP + 0.0089504 dCTP + 0.0089504 dGTP + DNA replication + 0.017928 dTTP + 0.0079397 FAD + 0.0079397 Fe2+ + 0.0079397 Fe3+ + 0.261 L-glutamine + 0.261 L-glutamate + 0.40933 Glycine + 0.0018061 glycerol teichoic acid (n=45), linked, unsubstituted + 0.0018061 glycerol teichoic acid (n=45), linked, D-ala substituted + 0.0018061 glycerol teichoic acid (n=45), linked, glucose substituted + 0.0079397 Reduced glutathione + 0.042403 GTP + 41.257 H+ + 0.081948 L-histidine + 0.0018061 Isoheptadecanoyllipoteichoic acid (n=24), linked, unsubstituted + 0.0018061 Isoheptadecanoyllipoteichoic acid (n=24), linked, N-acetyl-D-glucosamine + 0.0018061 Isoheptadecanoyllipoteichoic acid (n=24), linked, D-alanine substituted + 0.0018061 Isoheptadecanoyllipoteichoic acid (n=24), linked, glucose substituted + 0.27043 L-isoleucine + 0.0079397 potassium + 0.34746 L-leucine + 0.3237 L-lysine + 0.1135 L-methionine + 0.0079397 magnesium + 0.0079397 Mn2+ + 0.0079397 Menaquinone 8 + 0.0079397 NAD+ + 0.0079397 NADP+ + 0.0085871 phosphatidylethanolamine (dioctadecanoyl, n-C18:0) + 0.0085871 Phosphatidylethanolamine (14-methyl-hexadecanoyl, anteiso-C17) + 0.0085871 Phosphatidylethanolamine (15-methyl-hexadecanoyl, iso-C17) + 0.0085871 Phosphatidylglycerol (dioctadecanoyl, n-C18:0) + 0.0085871 Phosphatidylglycerol (14-methyl-hexadecanoyl, anteiso-C17) + 0.0085871 Phosphatidylglycerol (15-methyl-hexadecanoyl, iso-C17) + 0.17619 L-phenylalanine + 0.0079397 Protoheme + 0.16103 L-proline + Protein biosynthesis + 0.0079397 Putrescine + 0.0079397 Pyridoxal 5-phosphate + 0.0079397 Ubiquinone-8 + 0.0079397 Riboflavin + RNA transcription + 0.21675 L-serine + 0.0079397 Siroheme + 0.0079397 sulfate + 0.0079397 Spermidine + 0.0018061 Stearoyllipoteichoic acid (n=24), linked, unsubstituted + 0.0018061 Stearoyllipoteichoic acid (n=24), linked, N-acetyl-D-glucosamine + 0.0018061 Stearoyllipoteichoic acid (n=24), linked, D-alanine substituted + 0.0018061 Stearoyllipoteichoic acid (n=24), linked, glucose substituted + 0.0018061 minor teichoic acid (acetylgalactosamine glucose phosphate, n=30) + 0.0079397 5,6,7,8-Tetrahydrofolate + 0.0079397 Thiamine diphosphate + 0.18684 L-threonine + 0.054496 L-tryptophan + 0.11104 L-tyrosine + 0.0018061 Undecaprenyl diphosphate + 0.028225 UTP + 0.30772 L-valine + 0.0079397 Zinc -> 0.0072242 Peptidoglycan polymer (n-1 subunits) + 41.257 ADP + 0.0079397 apoprotein + Produced biomass + 0.0079397 Cobinamide + 0.0079397 5,6-Dimethylbenzimidazole + 45.354 H2O + 41.2491 phosphate + 0.1849 Diphosphate | cytosol | - | - | -
FLVRx: flavin reductase (NAD) | H+ + NADH + Riboflavin -> NAD+ + Reduced riboflavin | cytosol | 1.5.1.36, 1.5.1.41 | HMPREF0789_RS05170 | -
HYD1: hydrogenase (ubiquinone-8: 2 protons) | Hydrogen [cytosol] + 2 H+ [cytosol] + Ubiquinone-8 [cytosol] -> 2 H+ [extracellular space] + Ubiquinol-8 [cytosol] | several | 1.12.99.6 | unknown genes and (EQW00_RS08715 or HMPREF0789_RS05055) and unknown genes | -
NADH5: NADH dehydrogenase (ubiquinone-8 ) | H+ + NADH + Ubiquinone-8 -> NAD+ + Ubiquinol-8 | cytosol | 1.6.5.3 | (HMPREF0789_RS06110 or WP_002439040.1 or HMPREF0789_RS06125 or EQW00_RS09460) or HMPREF0789_RS11690 | -
NADH6: NADH dehydrogenase (ubiquinone-8 & 3.5 protons) | 4.5 H+ [cytosol] + NADH [cytosol] + Ubiquinone-8 [cytosol] -> 3.5 H+ [extracellular space] + NAD+ [cytosol] + Ubiquinol-8 [cytosol] | several | 1.6.5.3 | HMPREF0789_RS09670 | -
NADH8: NADH dehydrogenase (demethylmenaquinone-8 & 2.8 protons) | 2-Demethylmenaquinone 8 [cytosol] + 3.8 H+ [cytosol] + NADH [cytosol] -> 2-Demethylmenaquinol 8 [cytosol] + 2.8 H+ [extracellular space] + NAD+ [cytosol] | several | 1.6.5.3 | HMPREF0789_RS09670 | -
NADH9: NADH dehydrogenase (demethylmenaquinone-8 & 0 protons) | 2-Demethylmenaquinone 8 + H+ + NADH -> 2-Demethylmenaquinol 8 + NAD+ | cytosol | 1.6.5.3 | (HMPREF0789_RS06125 or EQW00_RS09460 or WP_002439040.1 or HMPREF0789_RS06110) or HMPREF0789_RS11690 | -
NO3R1: Nitrate reductase (Ubiquinol-8) | 2 H+ [cytosol] + Nitrate [cytosol] + Ubiquinol-8 [cytosol] -> H2O [cytosol] + 2 H+ [extracellular space] + Nitrite [cytosol] + Ubiquinone-8 [cytosol] | several | 1.7.99.4 | 525374.3.574_1.peg or 525374.3.575_2.peg or 525374.3.576_4.peg or 525374.3.577_3.peg | -
CYOmq: Cytochrome oxidase, proton pump (Menaquinol) | 4 H+ [cytosol] + Menaquinol 8 [cytosol] + 0.5 O2 [cytosol] -> H2O [cytosol] + 4 H+ [extracellular space] + Menaquinone 8 [cytosol] | several | 1.10.3.12 | 525374.3.1060_10.peg or 525374.3.1061_9.peg or 525374.3.1062_11.peg or 525374.3.1063_12.peg | -
NADH10: NADH dehydrogenase (menaquinone-8 & 0 protons) | H+ + Menaquinone 8 + NADH -> Menaquinol 8 + NAD+ | cytosol | 1.6.5.3 | (EQW00_RS09460 or HMPREF0789_RS06125 or WP_002439040.1 or HMPREF0789_RS06110) or HMPREF0789_RS11690 | -
CYTBD2: cytochrome oxidase bd (menaquinol-8: 2 protons) | 2 H+ [cytosol] + Menaquinol 8 [cytosol] + 0.5 O2 [cytosol] -> H2O [cytosol] + 2 H+ [extracellular space] + Menaquinone 8 [cytosol] | several | 1.10.3.12 | 525374.3.1088.peg or 525374.3.1089_19.peg | -
NADH7: NADH dehydrogenase (menaquinone-8 & 2 protons) | 3 H+ [cytosol] + Menaquinone 8 [cytosol] + NADH [cytosol] -> 2 H+ [extracellular space] + Menaquinol 8 [cytosol] + NAD+ [cytosol] | several | 1.6.5.3 | HMPREF0789_RS09670 | -
NO3R2: Nitrate reductase (Menaquinol-8) | 2 H+ [cytosol] + Menaquinol 8 [cytosol] + Nitrate [cytosol] -> H2O [cytosol] + 2 H+ [extracellular space] + Menaquinone 8 [cytosol] + Nitrite [cytosol] | several | 1.7.99.4 | 525374.3.574_1.peg or 525374.3.575_2.peg or 525374.3.576_4.peg or 525374.3.577_3.peg | -

Genes: HMPREF0789_RS00770, HMPREF0789_RS00775, WP_001829924.1, HMPREF0789_RS00765, HMPREF0789_RS00780, HMPREF0789_RS00785, 525374.3.1060_10.peg, 525374.3.1061_9.peg, 525374.3.1062_11.peg, 525374.3.1063_12.peg, 525374.3.1088.peg, 525374.3.1089_19.peg, HMPREF0789_RS00930, HMPREF0789_RS05170, EQW00_RS08715, HMPREF0789_RS05055, EQW00_RS09460, HMPREF0789_RS06125, WP_002439040.1, HMPREF0789_RS06110, HMPREF0789_RS11690, HMPREF0789_RS09670, 525374.3.574_1.peg, 525374.3.575_2.peg, 525374.3.576_4.peg, 525374.3.577_3.peg